Dioxin degradation in Lactococcus lactis subsp. cremoris (strain MG1363)
Subsystem of Path2Models BMID000000141511, a genome-scale metabolic model of Lactococcus lactis subsp. cremoris (strain MG1363). It holds 2 reactions and 2 genes.
The model assigns no subsystems; reactions are grouped by the KEGG pathway of their KEGG reaction, so a group may be only a fragment of its pathway. Arrows are two-way because the pipeline did not curate directions.

1. acetaldehyde:NAD+ oxidoreductase (CoA-acetylating) (MNXR353_i), EC 1.2.1.10
   H(+) + NADH(2-) + acetyl-CoA(4-) <-> CoA + acetaldehyde + NAD(+)  (intracellular)
   Genes: llmg_2432

2. R03966 (MNXR59574_i), EC 5.3.2.-, 5.3.2.6
   (3E)-2-oxohex-3-enedioate <-> (3E)-2-oxohex-3-enedioate  (intracellular)
   Genes: llmg_0546

Genes: llmg_0546, llmg_2432